R_gnavus (DriesClose/Validation-PaRMMoSaHN): long chain fatty acid ester synthesis (engineered)
Organism: an organism or community that the file does not name
34 reactions and 2 genes.

reaction | equation | compartment | EC | gene rule | PMID
pyruvate:thiamin diphosphate acetaldehydetransferase (decarboxylating) | H+ + Pyruvate + TPP => CO2 + 2-Hydroxyethyl-ThPP | cytosol | 2.2.1.6, 4.1.3.18 | BPNJPA_04755 or BPNJPA_09125 | -
Butanoate:CoA ligase (AMP-forming) | ATP + CoA + Butyrate => PPi + H+ + AMP + Butyryl-CoA | cytosol | 6.2.1.3 | - | -
Palmitate:CoA ligase (AMP-forming) | ATP + CoA + Palmitate => PPi + H+ + AMP + Palmitoyl-CoA | cytosol | 6.2.1.3 | - | -
FACOAL140(ISO) | ATP + CoA + fa1 => PPi + AMP + fa1coa | cytosol | 6.2.1.3 | - | -
FACOAL150(anteiso) | ATP + CoA + fa4 => PPi + AMP + fa4coa | cytosol | 6.2.1.3 | - | -
FACOAL150(ISO) | ATP + CoA + fa3 => PPi + AMP + fa3coa | cytosol | 6.2.1.3 | - | -
FACOAL160(ISO) | ATP + CoA + fa6 => PPi + AMP + fa6coa | cytosol | 6.2.1.3 | - | -
FACOAL170(anteiso) | ATP + CoA + fa12 => PPi + AMP + fa12coa | cytosol | 6.2.1.3 | - | -
FACOAL170(ISO) | ATP + CoA + fa11 => PPi + AMP + fa11coa | cytosol | 6.2.1.3 | - | -
acyl-coenzyme A ligase | ATP + CoA + Myristic acid => PPi + H+ + AMP + Myristoyl-CoA | cytosol | 6.2.1.3 | - | -
fatty-acid-CoA ligase (decanoate transport via vectoral Co-A coupling) | ATP [cytosol] + CoA [cytosol] + H+ [extracellular space] + Decanoate [extracellular space] => PPi [cytosol] + 2 H+ [cytosol] + AMP [cytosol] + Decanoyl-CoA [cytosol] | several | 6.2.1.3 | - | -
fatty-acid-CoA ligase (dodecanoate transport via vectoral Co-A coupling) | ATP [cytosol] + CoA [cytosol] + H+ [extracellular space] + ddca [extracellular space] => PPi [cytosol] + 2 H+ [cytosol] + AMP [cytosol] + Lauroyl-CoA [cytosol] | several | 6.2.1.3 | - | -
fatty-acid-CoA ligase (tetradecanoate transport via vectoral Co-A coupling) | ATP [cytosol] + CoA [cytosol] + H+ [extracellular space] + Myristic acid [extracellular space] => PPi [cytosol] + 2 H+ [cytosol] + AMP [cytosol] + Myristoyl-CoA [cytosol] | several | 6.2.1.3 | - | -
fatty-acid-CoA ligase (tetradecenoate transport via vectoral Co-A coupling) | ATP [cytosol] + CoA [cytosol] + H+ [extracellular space] + tetradecenoate [extracellular space] => PPi [cytosol] + H+ [cytosol] + AMP [cytosol] + Tetradecenoyl-CoA [cytosol] | several | 6.2.1.3 | - | -
fatty-acid-CoA ligase (hexadecanoate transport via vectoral Co-A coupling) | ATP [cytosol] + CoA [cytosol] + H+ [extracellular space] + Palmitate [extracellular space] => PPi [cytosol] + 2 H+ [cytosol] + AMP [cytosol] + Palmitoyl-CoA [cytosol] | several | 6.2.1.3 | - | -
fatty-acid-CoA ligase (hexadecenoate transport via vectoral Co-A coupling) | ATP [cytosol] + CoA [cytosol] + H+ [extracellular space] + hexadecenoate [extracellular space] => PPi [cytosol] + H+ [cytosol] + AMP [cytosol] + Hexadecenoyl-CoA [cytosol] | several | 6.2.1.3 | - | -
fatty-acid-CoA ligase (octadecanoate transport via vectoral Co-A coupling) | ATP [cytosol] + CoA [cytosol] + H+ [extracellular space] + ocdca [extracellular space] => PPi [cytosol] + 2 H+ [cytosol] + AMP [cytosol] + strcoa [cytosol] | several | 6.2.1.3 | - | -
fatty-acid-CoA ligase (octadecenoate transport via vectoral Co-A coupling) | ATP [cytosol] + CoA [cytosol] + H+ [extracellular space] + octadecenoate [extracellular space] => PPi [cytosol] + H+ [cytosol] + AMP [cytosol] + Octadecenoyl-CoA [cytosol] | several | 6.2.1.3 | - | -
fatty-acid-CoA ligase (hexanoate transport via vectoral Co-A coupling) | ATP [cytosol] + CoA [cytosol] + H+ [extracellular space] + Hexanoate [extracellular space] => PPi [cytosol] + 2 H+ [cytosol] + AMP [cytosol] + Hexanoyl-CoA [cytosol] | several | 6.2.1.3 | - | -
fatty-acid-CoA ligase (octanoate transport via vectoral Co-A coupling) | ATP [cytosol] + CoA [cytosol] + H+ [extracellular space] + octanoate [extracellular space] => PPi [cytosol] + 2 H+ [cytosol] + AMP [cytosol] + Octanoyl-CoA [cytosol] | several | 6.2.1.3 | - | -
octanoyl-CoA ligase | ATP + CoA + octanoate => PPi + H+ + AMP + Octanoyl-CoA | cytosol | 6.2.1.3 | - | -
fatty-acid--CoA ligase (octadecynoate) | ATP + CoA + octadecynoate => PPi + AMP + Octadecynoyl-CoA | cytosol | 6.2.1.3 | - | -
acyl-coenzyme A ligase | ATP + CoA + ocdca => PPi + H+ + AMP + strcoa | cytosol | 6.2.1.3 | - | -
acyl-coenzyme A ligase | ATP + CoA + ddca => PPi + H+ + AMP + Lauroyl-CoA | cytosol | 6.2.1.3 | - | -
fatty-acid--CoA ligase (decanoate), peroxisomal | ATP + CoA + Decanoate => PPi + H+ + AMP + Decanoyl-CoA | cytosol | 6.2.1.3 | - | -
fatty-acid--CoA ligase (Iso-C16:1) | ATP + CoA + Fatty acid (Iso-C16:1) <=> PPi + H+ + AMP + Iso-C16:1 CoA | cytosol | 6.2.1.3 | - | -
fatty-acid--CoA ligase (anteiso-C17:1) | ATP + CoA + Fatty acid (Anteiso-C17:1) <=> PPi + H+ + AMP + Anteiso-C17:1 CoA | cytosol | 6.2.1.3 | - | -
fatty-acid--CoA ligase (Iso-C17:1) | ATP + CoA + Fatty acid (Iso-C17:1) <=> PPi + H+ + AMP + Iso-C17:1 CoA | cytosol | 6.2.1.3 | - | -
fatty-acid--CoA ligase (Iso-C14:0) | ATP + CoA + fa1 => PPi + AMP + Iso-C14:0 CoA | cytosol | 6.2.1.3 | - | -
fatty-acid--CoA ligase (anteiso-C15:0) | ATP + CoA + fa4 => PPi + AMP + Anteiso-C15:0 CoA | cytosol | 6.2.1.3 | - | -
fatty-acid--CoA ligase (Iso-C15:0) | ATP + CoA + fa3 => PPi + AMP + Iso-C15:0 CoA | cytosol | 6.2.1.3 | - | -
fatty-acid--CoA ligase (Iso-C16:0) | ATP + CoA + fa6 => PPi + AMP + Iso-C16:0 CoA | cytosol | 6.2.1.3 | - | -
fatty-acid--CoA ligase (Iso-C17:0) | ATP + CoA + fa11 => PPi + AMP + Iso-C17:0 CoA | cytosol | 6.2.1.3 | - | -
acyl coa transferase (c18:1(c9)) | ATP + CoA + Oleate => PPi + H+ + AMP + cis-octadec-9-enoyl-coa | cytosol | 6.2.1.3 | - | -